workspaceFinalTests12thSep (franciscozorrilla/Chalmers-iGEM2018): Butanoate metabolism
Organism: an organism or community that the file does not name
5 reactions.

1. butanoyl-CoA:phosphate butanoyltransferase, EC 2.3.1.19
   Phosphate + Butanoyl-CoA <=> CoA + Butanoylphosphate  (system)

2. ATP:butanoate 1-phosphotransferase, EC 2.7.2.7
   ATP + Butanoic acid <=> ADP + Butanoylphosphate  (system)

3. 2-Acetolactate pyruvate-lyase (carboxylating), EC 2.2.1.6
   Thiamine diphosphate + 2-Acetolactate => Pyruvate + 2-(alpha-Hydroxyethyl)thiamine diphosphate  (system)

4. rxn02527, EC 1.1.1.-
   NADH + Butanal <=> NAD+ + 1-Butanol  (system)

5. rxn02528, EC 1.1.1.-
   NADPH + Butanal <=> NADP+ + 1-Butanol  (system)